# Fatty acid metabolism - Legionella lytica
KEGG pathway lly01212
Organism: Legionella lytica (Prokaryotes > Bacteria > other Gammaproteobacteria > Legionella)
Projected from a reference pathway through KEGG orthologs, so not all of it need apply to this organism.
Class: Pathway map

[Fatty acid biosynthesis, elongation (module M00083, complete in this genome)]
Step 1: Acetyl-[acyl-carrier protein] + Malonyl-[acyl-carrier protein] => Acetoacetyl-[acp]. Acetyl-[acyl-carrier protein] + Malonyl-[acyl-carrier protein] <=> Acetoacetyl-[acp] + CO2 + Acyl-carrier protein (R04355, EC 2.3.1.179, 2.3.1.41). Catalysed by 3-oxoacyl-[acyl-carrier-protein] synthase I: J2N86_01600, J2N86_01605; 3-oxoacyl-[acyl-carrier-protein] synthase II: fabF (J2N86_09320), J2N86_12975.
Step 2: Acetoacetyl-[acp] => (3R)-3-Hydroxybutanoyl-[acyl-carrier protein]. (3R)-3-Hydroxybutanoyl-[acyl-carrier protein] + NADP+ <=> Acetoacetyl-[acp] + NADPH + H+ (R04533, EC 1.1.1.100). Catalysed by 3-oxoacyl-[acyl-carrier protein] reductase: fabG (J2N86_09330).
Step 3: (3R)-3-Hydroxybutanoyl-[acyl-carrier protein] => But-2-enoyl-[acyl-carrier protein]. (3R)-3-Hydroxybutanoyl-[acyl-carrier protein] <=> But-2-enoyl-[acyl-carrier protein] + H2O (R04428, EC 4.2.1.59). Catalysed by 3-hydroxyacyl-[acyl-carrier-protein] dehydratase: fabZ (J2N86_02555).
Step 4: But-2-enoyl-[acyl-carrier protein] => Butyryl-[acp]. Butyryl-[acp] + NAD+ <=> But-2-enoyl-[acyl-carrier protein] + NADH + H+ (R04429, EC 1.3.1.9). Catalysed by enoyl-[acyl-carrier protein] reductase I: J2N86_06570, fabI (J2N86_07665). Alternatively: Butyryl-[acp] + NADP+ <=> But-2-enoyl-[acyl-carrier protein] + NADPH + H+ (R04430, EC 1.3.1.10). Catalysed by enoyl-[acyl-carrier protein] reductase I: J2N86_06570, fabI.
Step 5: Butyryl-[acp] + Malonyl-[acyl-carrier protein] => 3-Oxohexanoyl-[acp]. Butyryl-[acp] + Malonyl-[acyl-carrier protein] <=> 3-Oxohexanoyl-[acp] + CO2 + Acyl-carrier protein (R04952, EC 2.3.1.179, 2.3.1.41). Catalysed by 3-oxoacyl-[acyl-carrier-protein] synthase I: J2N86_01600, J2N86_01605; 3-oxoacyl-[acyl-carrier-protein] synthase II: fabF, J2N86_12975.
Step 6: 3-Oxohexanoyl-[acp] => (3R)-3-Hydroxyhexanoyl-[acyl-carrier protein]. (3R)-3-Hydroxyhexanoyl-[acyl-carrier protein] + NADP+ <=> 3-Oxohexanoyl-[acp] + NADPH + H+ (R04953, EC 1.1.1.100). Catalysed by 3-oxoacyl-[acyl-carrier protein] reductase: fabG.
Step 7: (3R)-3-Hydroxyhexanoyl-[acyl-carrier protein] => trans-Hex-2-enoyl-[acp]. (3R)-3-Hydroxyhexanoyl-[acyl-carrier protein] <=> trans-Hex-2-enoyl-[acp] + H2O (R04954, EC 4.2.1.59). Catalysed by 3-hydroxyacyl-[acyl-carrier-protein] dehydratase: fabZ.
Step 8: trans-Hex-2-enoyl-[acp] => Hexanoyl-[acp]. Hexanoyl-[acp] + NAD+ <=> trans-Hex-2-enoyl-[acp] + NADH + H+ (R04955, EC 1.3.1.9). Catalysed by enoyl-[acyl-carrier protein] reductase I: J2N86_06570, fabI. Alternatively: Hexanoyl-[acp] + NADP+ <=> trans-Hex-2-enoyl-[acp] + NADPH + H+ (R04956, EC 1.3.1.10). Catalysed by enoyl-[acyl-carrier protein] reductase I: J2N86_06570, fabI.
Step 9: Hexanoyl-[acp] + Malonyl-[acyl-carrier protein] => 3-Oxooctanoyl-[acp]. Hexanoyl-[acp] + Malonyl-[acyl-carrier protein] <=> 3-Oxooctanoyl-[acp] + CO2 + Acyl-carrier protein (R04957, EC 2.3.1.179, 2.3.1.41). Catalysed by 3-oxoacyl-[acyl-carrier-protein] synthase I: J2N86_01600, J2N86_01605; 3-oxoacyl-[acyl-carrier-protein] synthase II: fabF, J2N86_12975.
Step 10: 3-Oxooctanoyl-[acp] => (3R)-3-Hydroxyoctanoyl-[acyl-carrier protein]. (3R)-3-Hydroxyoctanoyl-[acyl-carrier protein] + NADP+ <=> 3-Oxooctanoyl-[acp] + NADPH + H+ (R04536, EC 1.1.1.100). Catalysed by 3-oxoacyl-[acyl-carrier protein] reductase: fabG.
Step 11: (3R)-3-Hydroxyoctanoyl-[acyl-carrier protein] => trans-Oct-2-enoyl-[acp]. (3R)-3-Hydroxyoctanoyl-[acyl-carrier protein] <=> trans-Oct-2-enoyl-[acp] + H2O (R04537, EC 4.2.1.59). Catalysed by 3-hydroxyacyl-[acyl-carrier-protein] dehydratase: fabZ.
Step 12: trans-Oct-2-enoyl-[acp] => Octanoyl-[acp]. Octanoyl-[acp] + NAD+ <=> trans-Oct-2-enoyl-[acp] + NADH + H+ (R04958, EC 1.3.1.9). Catalysed by enoyl-[acyl-carrier protein] reductase I: J2N86_06570, fabI. Alternatively: Octanoyl-[acp] + NADP+ <=> trans-Oct-2-enoyl-[acp] + NADPH + H+ (R04959, EC 1.3.1.10). Catalysed by enoyl-[acyl-carrier protein] reductase I: J2N86_06570, fabI.
Step 13: Octanoyl-[acp] + Malonyl-[acyl-carrier protein] => 3-Oxodecanoyl-[acp]. Octanoyl-[acp] + Malonyl-[acyl-carrier protein] <=> 3-Oxodecanoyl-[acp] + CO2 + Acyl-carrier protein (R04960, EC 2.3.1.179, 2.3.1.41). Catalysed by 3-oxoacyl-[acyl-carrier-protein] synthase I: J2N86_01600, J2N86_01605; 3-oxoacyl-[acyl-carrier-protein] synthase II: fabF, J2N86_12975.
Step 14: 3-Oxodecanoyl-[acp] => (3R)-3-Hydroxydecanoyl-[acyl-carrier protein]. (3R)-3-Hydroxydecanoyl-[acyl-carrier protein] + NADP+ <=> 3-Oxodecanoyl-[acp] + NADPH (R04534, EC 1.1.1.100). Catalysed by 3-oxoacyl-[acyl-carrier protein] reductase: fabG.
Step 15: (3R)-3-Hydroxydecanoyl-[acyl-carrier protein] => trans-Dec-2-enoyl-[acp]. (3R)-3-Hydroxydecanoyl-[acyl-carrier protein] <=> trans-Dec-2-enoyl-[acp] + H2O (R04535, EC 4.2.1.59). Catalysed by 3-hydroxyacyl-[acyl-carrier-protein] dehydratase: fabZ.
Step 16: trans-Dec-2-enoyl-[acp] => Decanoyl-[acp]. Decanoyl-[acp] + NAD+ <=> trans-Dec-2-enoyl-[acp] + NADH + H+ (R04961, EC 1.3.1.9). Catalysed by enoyl-[acyl-carrier protein] reductase I: J2N86_06570, fabI. Alternatively: Decanoyl-[acp] + NADP+ <=> trans-Dec-2-enoyl-[acp] + NADPH + H+ (R04962, EC 1.3.1.10). Catalysed by enoyl-[acyl-carrier protein] reductase I: J2N86_06570, fabI.
Step 17: Decanoyl-[acp] + Malonyl-[acyl-carrier protein] => 3-Oxododecanoyl-[acp]. Decanoyl-[acp] + Malonyl-[acyl-carrier protein] <=> 3-Oxododecanoyl-[acp] + CO2 + Acyl-carrier protein (R04963, EC 2.3.1.179, 2.3.1.41). Catalysed by 3-oxoacyl-[acyl-carrier-protein] synthase I: J2N86_01600, J2N86_01605; 3-oxoacyl-[acyl-carrier-protein] synthase II: fabF, J2N86_12975.
Step 18: 3-Oxododecanoyl-[acp] => (3R)-3-Hydroxydodecanoyl-[acyl-carrier protein]. (3R)-3-Hydroxydodecanoyl-[acyl-carrier protein] + NADP+ <=> 3-Oxododecanoyl-[acp] + NADPH + H+ (R04964, EC 1.1.1.100). Catalysed by 3-oxoacyl-[acyl-carrier protein] reductase: fabG.
Step 19: (3R)-3-Hydroxydodecanoyl-[acyl-carrier protein] => trans-Dodec-2-enoyl-[acp]. (3R)-3-Hydroxydodecanoyl-[acyl-carrier protein] <=> trans-Dodec-2-enoyl-[acp] + H2O (R04965, EC 4.2.1.59). Catalysed by 3-hydroxyacyl-[acyl-carrier-protein] dehydratase: fabZ.
Step 20: trans-Dodec-2-enoyl-[acp] => Dodecanoyl-[acyl-carrier protein]. Dodecanoyl-[acyl-carrier protein] + NAD+ <=> trans-Dodec-2-enoyl-[acp] + NADH + H+ (R04724, EC 1.3.1.9). Catalysed by enoyl-[acyl-carrier protein] reductase I: J2N86_06570, fabI. Alternatively: Dodecanoyl-[acyl-carrier protein] + NADP+ <=> trans-Dodec-2-enoyl-[acp] + NADPH + H+ (R04725, EC 1.3.1.10). Catalysed by enoyl-[acyl-carrier protein] reductase I: J2N86_06570, fabI.
Step 21: Dodecanoyl-[acyl-carrier protein] + Malonyl-[acyl-carrier protein] => 3-Oxotetradecanoyl-[acp]. Dodecanoyl-[acyl-carrier protein] + Malonyl-[acyl-carrier protein] <=> 3-Oxotetradecanoyl-[acp] + CO2 + Acyl-carrier protein (R04726, EC 2.3.1.179, 2.3.1.41). Catalysed by 3-oxoacyl-[acyl-carrier-protein] synthase I: J2N86_01600, J2N86_01605; 3-oxoacyl-[acyl-carrier-protein] synthase II: fabF, J2N86_12975.
Step 22: 3-Oxotetradecanoyl-[acp] => (3R)-3-Hydroxytetradecanoyl-[acyl-carrier protein]. (3R)-3-Hydroxytetradecanoyl-[acyl-carrier protein] + NADP+ <=> 3-Oxotetradecanoyl-[acp] + NADPH + H+ (R04566, EC 1.1.1.100). Catalysed by 3-oxoacyl-[acyl-carrier protein] reductase: fabG.
Step 23: (3R)-3-Hydroxytetradecanoyl-[acyl-carrier protein] => trans-Tetradec-2-enoyl-[acp]. (3R)-3-Hydroxytetradecanoyl-[acyl-carrier protein] <=> trans-Tetradec-2-enoyl-[acp] + H2O (R04568, EC 4.2.1.59). Catalysed by 3-hydroxyacyl-[acyl-carrier-protein] dehydratase: fabZ.
Step 24: trans-Tetradec-2-enoyl-[acp] => Tetradecanoyl-[acp]. Tetradecanoyl-[acp] + NAD+ <=> trans-Tetradec-2-enoyl-[acp] + NADH + H+ (R04966, EC 1.3.1.9). Catalysed by enoyl-[acyl-carrier protein] reductase I: J2N86_06570, fabI. Alternatively: Tetradecanoyl-[acp] + NADP+ <=> trans-Tetradec-2-enoyl-[acp] + NADPH + H+ (R04967, EC 1.3.1.10). Catalysed by enoyl-[acyl-carrier protein] reductase I: J2N86_06570, fabI.
Step 25: Tetradecanoyl-[acp] + Malonyl-[acyl-carrier protein] => 3-Oxohexadecanoyl-[acp]. Tetradecanoyl-[acp] + Malonyl-[acyl-carrier protein] <=> 3-Oxohexadecanoyl-[acp] + CO2 + Acyl-carrier protein (R04968, EC 2.3.1.179, 2.3.1.41). Catalysed by 3-oxoacyl-[acyl-carrier-protein] synthase I: J2N86_01600, J2N86_01605; 3-oxoacyl-[acyl-carrier-protein] synthase II: fabF, J2N86_12975.
Step 26: 3-Oxohexadecanoyl-[acp] => (3R)-3-Hydroxypalmitoyl-[acyl-carrier protein]. (3R)-3-Hydroxypalmitoyl-[acyl-carrier protein] + NADP+ <=> 3-Oxohexadecanoyl-[acp] + NADPH + H+ (R04543, EC 1.1.1.100). Catalysed by 3-oxoacyl-[acyl-carrier protein] reductase: fabG.
Step 27: (3R)-3-Hydroxypalmitoyl-[acyl-carrier protein] => trans-Hexadec-2-enoyl-[acp]. (3R)-3-Hydroxypalmitoyl-[acyl-carrier protein] <=> trans-Hexadec-2-enoyl-[acp] + H2O (R04544, EC 4.2.1.59). Catalysed by 3-hydroxyacyl-[acyl-carrier-protein] dehydratase: fabZ.
Step 28: trans-Hexadec-2-enoyl-[acp] => Hexadecanoyl-[acp]. Hexadecanoyl-[acp] + NAD+ <=> trans-Hexadec-2-enoyl-[acp] + NADH + H+ (R04969, EC 1.3.1.9). Catalysed by enoyl-[acyl-carrier protein] reductase I: J2N86_06570, fabI. Alternatively: Hexadecanoyl-[acp] + NADP+ <=> trans-Hexadec-2-enoyl-[acp] + NADPH + H+ (R04970, EC 1.3.1.10). Catalysed by enoyl-[acyl-carrier protein] reductase I: J2N86_06570, fabI.

[beta-Oxidation (module M00087, complete in this genome)]
Step 1: Palmitoyl-CoA => trans-Hexadec-2-enoyl-CoA. Palmitoyl-CoA + FAD <=> trans-Hexadec-2-enoyl-CoA + FADH2 (R01279, EC 1.3.99.-). Catalysed by acyl-CoA dehydrogenase: J2N86_07590.
Step 2: trans-Hexadec-2-enoyl-CoA <=> (S)-3-Hydroxyhexadecanoyl-CoA. (S)-3-Hydroxyhexadecanoyl-CoA <=> trans-Hexadec-2-enoyl-CoA + H2O (R04738, EC 4.2.1.17). Catalysed by 3-hydroxyacyl-CoA dehydrogenase / enoyl-CoA hydratase / 3-hydroxybutyryl-CoA epimerase: J2N86_07690.
Step 3: (S)-3-Hydroxyhexadecanoyl-CoA <=> 3-Oxopalmitoyl-CoA. (S)-3-Hydroxyhexadecanoyl-CoA + NAD+ <=> 3-Oxopalmitoyl-CoA + NADH + H+ (R04737, EC 1.1.1.35). Catalysed by 3-hydroxyacyl-CoA dehydrogenase / enoyl-CoA hydratase / 3-hydroxybutyryl-CoA epimerase: J2N86_07690; 3-hydroxyacyl-CoA dehydrogenase: J2N86_07305.
Step 4: 3-Oxopalmitoyl-CoA <=> Tetradecanoyl-CoA + Acetyl-CoA. Tetradecanoyl-CoA + Acetyl-CoA <=> CoA + 3-Oxopalmitoyl-CoA (R03991, EC 2.3.1.16). Catalysed by acetyl-CoA acyltransferase: J2N86_07310.
Step 5: Tetradecanoyl-CoA => trans-Tetradec-2-enoyl-CoA. Tetradecanoyl-CoA + FAD <=> trans-Tetradec-2-enoyl-CoA + FADH2 (R03990, EC 1.3.99.-). Catalysed by acyl-CoA dehydrogenase: J2N86_07590.
Step 6: trans-Tetradec-2-enoyl-CoA <=> (S)-3-Hydroxytetradecanoyl-CoA. (S)-3-Hydroxytetradecanoyl-CoA <=> trans-Tetradec-2-enoyl-CoA + H2O (R04740, EC 4.2.1.17). Catalysed by 3-hydroxyacyl-CoA dehydrogenase / enoyl-CoA hydratase / 3-hydroxybutyryl-CoA epimerase: J2N86_07690.
Step 7: (S)-3-Hydroxytetradecanoyl-CoA <=> 3-Oxotetradecanoyl-CoA. (S)-3-Hydroxytetradecanoyl-CoA + NAD+ <=> 3-Oxotetradecanoyl-CoA + NADH (R04739, EC 1.1.1.35). Catalysed by 3-hydroxyacyl-CoA dehydrogenase / enoyl-CoA hydratase / 3-hydroxybutyryl-CoA epimerase: J2N86_07690; 3-hydroxyacyl-CoA dehydrogenase: J2N86_07305.
Step 8: 3-Oxotetradecanoyl-CoA <=> Lauroyl-CoA + Acetyl-CoA. Lauroyl-CoA + Acetyl-CoA <=> CoA + 3-Oxotetradecanoyl-CoA (R03858, EC 2.3.1.16). Catalysed by acetyl-CoA acyltransferase: J2N86_07310.
Step 9: Lauroyl-CoA => 2-trans-Dodecenoyl-CoA. Lauroyl-CoA + FAD <=> 2-trans-Dodecenoyl-CoA + FADH2 (R03857, EC 1.3.99.-). Catalysed by acyl-CoA dehydrogenase: J2N86_07590.
Step 10: 2-trans-Dodecenoyl-CoA <=> (S)-3-Hydroxydodecanoyl-CoA. (S)-3-Hydroxydodecanoyl-CoA <=> 2-trans-Dodecenoyl-CoA + H2O (R04170, EC 4.2.1.17). Catalysed by 3-hydroxyacyl-CoA dehydrogenase / enoyl-CoA hydratase / 3-hydroxybutyryl-CoA epimerase: J2N86_07690.
Step 11: (S)-3-Hydroxydodecanoyl-CoA <=> 3-Oxododecanoyl-CoA. (S)-3-Hydroxydodecanoyl-CoA + NAD+ <=> 3-Oxododecanoyl-CoA + NADH + H+ (R04741, EC 1.1.1.35). Catalysed by 3-hydroxyacyl-CoA dehydrogenase / enoyl-CoA hydratase / 3-hydroxybutyryl-CoA epimerase: J2N86_07690; 3-hydroxyacyl-CoA dehydrogenase: J2N86_07305.
Step 12: 3-Oxododecanoyl-CoA <=> Decanoyl-CoA + Acetyl-CoA. Decanoyl-CoA + Acetyl-CoA <=> CoA + 3-Oxododecanoyl-CoA (R04742, EC 2.3.1.16). Catalysed by acetyl-CoA acyltransferase: J2N86_07310.
Step 13: Decanoyl-CoA => trans-Dec-2-enoyl-CoA. Decanoyl-CoA + FAD <=> trans-Dec-2-enoyl-CoA + FADH2 (R04754, EC 1.3.99.-). Catalysed by acyl-CoA dehydrogenase: J2N86_07590.
Step 14: trans-Dec-2-enoyl-CoA <=> (S)-Hydroxydecanoyl-CoA. (S)-Hydroxydecanoyl-CoA <=> trans-Dec-2-enoyl-CoA + H2O (R04744, EC 4.2.1.17). Catalysed by 3-hydroxyacyl-CoA dehydrogenase / enoyl-CoA hydratase / 3-hydroxybutyryl-CoA epimerase: J2N86_07690.
Step 15: (S)-Hydroxydecanoyl-CoA <=> 3-Oxodecanoyl-CoA. (S)-Hydroxydecanoyl-CoA + NAD+ <=> 3-Oxodecanoyl-CoA + NADH + H+ (R04743, EC 1.1.1.35). Catalysed by 3-hydroxyacyl-CoA dehydrogenase: J2N86_07305.
Step 16: 3-Oxodecanoyl-CoA <=> Octanoyl-CoA + Acetyl-CoA. Octanoyl-CoA + Acetyl-CoA <=> CoA + 3-Oxodecanoyl-CoA (R03778, EC 2.3.1.16). Catalysed by acetyl-CoA acyltransferase: J2N86_07310.
Step 17: Octanoyl-CoA => trans-Oct-2-enoyl-CoA. Octanoyl-CoA + FAD <=> trans-Oct-2-enoyl-CoA + FADH2 (R03777, EC 1.3.99.-). Catalysed by acyl-CoA dehydrogenase: J2N86_07590.
Step 18: trans-Oct-2-enoyl-CoA <=> (S)-3-Hydroxyoctanoyl-CoA. (S)-3-Hydroxyoctanoyl-CoA <=> trans-Oct-2-enoyl-CoA + H2O (R04746, EC 4.2.1.17). Catalysed by 3-hydroxyacyl-CoA dehydrogenase / enoyl-CoA hydratase / 3-hydroxybutyryl-CoA epimerase: J2N86_07690.
Step 19: (S)-3-Hydroxyoctanoyl-CoA <=> 3-Oxooctanoyl-CoA. (S)-3-Hydroxyoctanoyl-CoA + NAD+ <=> 3-Oxooctanoyl-CoA + NADH + H+ (R04745, EC 1.1.1.35). Catalysed by 3-hydroxyacyl-CoA dehydrogenase / enoyl-CoA hydratase / 3-hydroxybutyryl-CoA epimerase: J2N86_07690; 3-hydroxyacyl-CoA dehydrogenase: J2N86_07305.
Step 20: 3-Oxooctanoyl-CoA <=> Hexanoyl-CoA + Acetyl-CoA. Hexanoyl-CoA + Acetyl-CoA <=> CoA + 3-Oxooctanoyl-CoA (R04747, EC 2.3.1.16). Catalysed by acetyl-CoA acyltransferase: J2N86_07310.
Step 21: Hexanoyl-CoA => trans-Hex-2-enoyl-CoA. Hexanoyl-CoA + FAD <=> trans-Hex-2-enoyl-CoA + FADH2 (R04751, EC 1.3.99.-). Catalysed by acyl-CoA dehydrogenase: J2N86_07590.
Step 22: trans-Hex-2-enoyl-CoA <=> (S)-Hydroxyhexanoyl-CoA. (S)-Hydroxyhexanoyl-CoA <=> trans-Hex-2-enoyl-CoA + H2O (R04749, EC 4.2.1.17). Catalysed by 3-hydroxyacyl-CoA dehydrogenase / enoyl-CoA hydratase / 3-hydroxybutyryl-CoA epimerase: J2N86_07690.
Step 23: (S)-Hydroxyhexanoyl-CoA <=> 3-Oxohexanoyl-CoA. (S)-Hydroxyhexanoyl-CoA + NAD+ <=> 3-Oxohexanoyl-CoA + NADH + H+ (R04748, EC 1.1.1.35). Catalysed by 3-hydroxyacyl-CoA dehydrogenase / enoyl-CoA hydratase / 3-hydroxybutyryl-CoA epimerase: J2N86_07690; 3-hydroxyacyl-CoA dehydrogenase: J2N86_07305.
Step 24: 3-Oxohexanoyl-CoA <=> Butanoyl-CoA + Acetyl-CoA. Acetyl-CoA + Butanoyl-CoA <=> CoA + 3-Oxohexanoyl-CoA (R01177, EC 2.3.1.16, 2.3.1.9). Catalysed by acetyl-CoA C-acetyltransferase: J2N86_06710, J2N86_07685, J2N86_13410; acetyl-CoA acyltransferase: J2N86_07310.
Step 25: Butanoyl-CoA <=> Crotonoyl-CoA. Butanoyl-CoA + FAD <=> FADH2 + Crotonoyl-CoA (R01175, EC 1.3.99.-). Catalysed by acyl-CoA dehydrogenase: J2N86_07590.
Step 26: Crotonoyl-CoA <=> (S)-3-Hydroxybutanoyl-CoA. (S)-3-Hydroxybutanoyl-CoA <=> Crotonoyl-CoA + H2O (R03026, EC 4.2.1.17). Catalysed by 3-hydroxyacyl-CoA dehydrogenase / enoyl-CoA hydratase / 3-hydroxybutyryl-CoA epimerase: J2N86_07690.
Step 27: (S)-3-Hydroxybutanoyl-CoA <=> Acetoacetyl-CoA. (S)-3-Hydroxybutanoyl-CoA + NAD+ <=> Acetoacetyl-CoA + NADH + H+ (R01975, EC 1.1.1.35). Catalysed by 3-hydroxyacyl-CoA dehydrogenase / enoyl-CoA hydratase / 3-hydroxybutyryl-CoA epimerase: J2N86_07690; 3-hydroxyacyl-CoA dehydrogenase: J2N86_07305.
Step 28: Acetoacetyl-CoA <=> Acetyl-CoA. 2 Acetyl-CoA <=> CoA + Acetoacetyl-CoA (R00238, EC 2.3.1.16, 2.3.1.9). Catalysed by acetyl-CoA C-acetyltransferase: J2N86_06710, J2N86_07685, J2N86_13410; acetyl-CoA acyltransferase: J2N86_07310.

[Fatty acid biosynthesis, initiation (module M00082, complete in this genome)]
Step 1: Acetyl-CoA => Malonyl-CoA. ATP + Acetyl-CoA + HCO3- <=> ADP + Orthophosphate + Malonyl-CoA (R00742, EC 6.4.1.2). Catalysed by acetyl-CoA carboxylase, biotin carboxylase subunit: accC (J2N86_02380); acetyl-CoA carboxylase carboxyl transferase subunit alpha: J2N86_06235; acetyl-CoA carboxylase carboxyl transferase subunit beta: J2N86_07230; acetyl-CoA carboxylase biotin carboxyl carrier protein: J2N86_02385.
Step 2: Malonyl-CoA => Malonyl-[acyl-carrier protein]. Malonyl-CoA + Acyl-carrier protein <=> CoA + Malonyl-[acyl-carrier protein] (R01626, EC 2.3.1.39). Catalysed by [acyl-carrier-protein] S-malonyltransferase: fabD (J2N86_09335).
Step 3: From the substrate of step 1: Acetyl-CoA => Acetyl-[acyl-carrier protein]. Reaction R01624. No gene is listed for this step.
Step 4: Acetyl-[acyl-carrier protein] + Malonyl-[acyl-carrier protein] => Acetoacetyl-[acp]. Reaction R04355 (J2N86_01600, J2N86_01605, fabF, J2N86_12975), as in step 1 of module M00083.
- Alternative to steps 3-4: Acetyl-CoA + Malonyl-[acyl-carrier protein] => Acetoacetyl-[acp]. Acetyl-CoA + Malonyl-[acyl-carrier protein] <=> Acetoacetyl-[acp] + CoA + CO2 (R10707, EC 2.3.1.180). Catalysed by 3-oxoacyl-[acyl-carrier-protein] synthase III: J2N86_01740, J2N86_09340.

[Further reactions]
- Hexadecanoic acid => Palmitoyl-CoA. ATP + Hexadecanoic acid + CoA <=> AMP + Palmitoyl-CoA + Diphosphate (R01280, EC 6.2.1.3). Catalysed by long-chain-fatty-acid---CoA ligase: J2N86_07865.
- Hexadecanoyl-[acp] => 3-Oxostearoyl-[acp]. Hexadecanoyl-[acp] + Malonyl-[acyl-carrier protein] <=> 3-Oxostearoyl-[acp] + Acyl-carrier protein + CO2 (R07762, EC 2.3.1.179, 2.3.1.41). Catalysed by 3-oxoacyl-[acyl-carrier-protein] synthase I: J2N86_01600, J2N86_01605; 3-oxoacyl-[acyl-carrier-protein] synthase II: fabF, J2N86_12975.
- 3-Oxostearoyl-[acp] => (3R)-3-Hydroxyoctadecanoyl-[acyl-carrier protein]. 3-Oxostearoyl-[acp] + NADPH + H+ <=> (3R)-3-Hydroxyoctadecanoyl-[acyl-carrier protein] + NADP+ (R07763, EC 1.1.1.100). Catalysed by 3-oxoacyl-[acyl-carrier protein] reductase: fabG.
- (3R)-3-Hydroxyoctadecanoyl-[acyl-carrier protein] => (2E)-Octadecenoyl-[acp]. (3R)-3-Hydroxyoctadecanoyl-[acyl-carrier protein] <=> (2E)-Octadecenoyl-[acp] + H2O (R07764, EC 2.3.1.-, 4.2.1.-). Catalysed by 3-hydroxyacyl-[acyl-carrier-protein] dehydratase: fabZ.
- (2E)-Octadecenoyl-[acp] => Octadecanoyl-[acyl-carrier protein]. (2E)-Octadecenoyl-[acp] + NADH + H+ <=> Octadecanoyl-[acyl-carrier protein] + NAD+ (R07765, EC 1.3.1.9). Catalysed by enoyl-[acyl-carrier protein] reductase I: J2N86_06570, fabI.
- Links Stearoyl-CoA and Oleoyl-CoA. Stearoyl-CoA + 2 Ferrocytochrome b5 + Oxygen + 2 H+ <=> Oleoyl-CoA + 2 Ferricytochrome b5 + 2 H2O (R02222, EC 1.14.19.1). Catalysed by stearoyl-CoA desaturase (Delta-9 desaturase): J2N86_03385.

[Modules complete in this genome]
- beta-Oxidation, acyl-CoA synthesis (M00086)
- Fatty acid biosynthesis, initiation (M00082)
- Fatty acid biosynthesis, elongation (M00083)
- beta-Oxidation (M00087)

[Related pathways]
- Citrate cycle (TCA cycle)
